Valine, leucine and isoleucine degradation in Achromobacter xylosoxidans
Subsystem of Achromobacter xylosoxidans GCA_025818255.1 (cristalzucsd/Achromobacter_xylosoxidans), a genome-scale metabolic model of Achromobacter xylosoxidans. It holds 3 reactions and 7 genes.
The model file names no subsystems; reactions are grouped by the subsystem or pathway that their identifiers have in BiGG, VMH, KEGG or MetaCyc, so a group may be only a fragment of its pathway.

1. Methylcrotonoyl-CoA carboxylase (MCCC), EC 6.4.1.4
   ATP + Bicarbonate + 3-Methylbut-2-enoyl-CoA -> H+ + ADP + Phosphate + 3-Methylglutaconyl-CoA  (cytoplasm)
   Genes: G_MCV6903118__46__1 [MCV6903118.1] and G_MCV6903119__46__1 [MCV6903119.1]

2. Methylglutaconyl-CoA hydratase (MGCH), EC 4.2.1.18
   H2O + 3-Methylglutaconyl-CoA <-> Hydroxymethylglutaryl CoA  (cytoplasm)
   Genes: G_MCV6902505__46__1 [MCV6902505.1] or G_MCV6902241__46__1 [MCV6902241.1]

3. 2-oxoisovalerate dehydrogenase (acylating; 4-methyl-2-oxopentaoate) (OIVD1r), EC 1.2.1, 1.2.1.25
   NAD+ + 4-Methyl-2-oxopentanoate + CoA <-> NADH + CO2 + Isovaleryl-CoA  (cytoplasm)
   Genes: G_MCV6905668__46__1 [MCV6905668.1] and G_MCV6905669__46__1 [MCV6905669.1] and G_MCV6901608__46__1 [MCV6901608.1] and G_MCV6905668__46__1 [MCV6905668.1]

Genes: G_MCV6903118__46__1, G_MCV6903119__46__1, G_MCV6902505__46__1, G_MCV6902241__46__1, G_MCV6905668__46__1, G_MCV6905669__46__1, G_MCV6901608__46__1